One subsystem of KBase model GCF_000737325.1, a genome-scale metabolic model of Sandaracinus amylolyticus: 17 reactions and 23 genes.
The model file names no subsystems; reactions are grouped by the subsystem or pathway that their identifiers have in BiGG, VMH, KEGG or MetaCyc, so a group may be only a fragment of its pathway.

reaction | equation | compartment | EC | gene rule | PMID
(S)-3-Hydroxyhexadecanoyl-CoA:NAD+ oxidoreductase | NAD + (S)-3-Hydroxyhexadecanoyl-CoA <-> NADH + H+ + 3-Oxopalmitoyl-CoA | cytosol | 1.1.1.211, 1.1.1.35 | DB32_RS28625 and DB32_RS24005 and DB32_RS09510 and DB32_RS10775 | -
myristoyl-CoA:acetylCoA C-myristoyltransferase | Acetyl-CoA + Myristoyl-CoA <-> CoA + 3-Oxopalmitoyl-CoA | cytosol | 2.3.1.155, 2.3.1.16 | DB32_RS35545 and DB32_RS28670 and DB32_RS09505 and DB32_RS33055 and DB32_RS41465 and DB32_RS01360 and DB32_RS20450 and DB32_RS07645 | -
Hexanoyl-CoA:acetyl-CoA C-acyltransferase | Acetyl-CoA + Hexanoyl-CoA <-> CoA + 3-Oxooctanoyl-CoA | cytosol | 2.3.1.16 | DB32_RS35545 and DB32_RS28670 and DB32_RS09505 and DB32_RS33055 and DB32_RS41465 and DB32_RS01360 and DB32_RS20450 and DB32_RS07645 | -
(S)-Hydroxyoctanoyl-CoA:NAD+ oxidoreductase | NAD + (S)-Hydroxyoctanoyl-CoA <-> NADH + H+ + 3-Oxooctanoyl-CoA | cytosol | 1.1.1.211, 1.1.1.35 | DB32_RS28625 and DB32_RS10775 and DB32_RS09510 and DB32_RS24005 | -
(S)-Hydroxydecanoyl-CoA hydro-lyase | (S)-Hydroxydecanoyl-CoA <-> H2O + (2E)-Decenoyl-CoA | cytosol | 4.2.1.17, 4.2.1.74 | DB32_RS18180 and DB32_RS40765 and DB32_RS23330 and DB32_RS35540 and DB32_RS17980 and DB32_RS32400 and DB32_RS17030 and DB32_RS35860 and DB32_RS09510 and DB32_RS37740 and DB32_RS21915 and DB32_RS36670 | -
(S)-3-Hydroxydodecanoyl-CoA hydro-lyase | (S)-3-Hydroxydodecanoyl-CoA <-> H2O + (2E)-Dodecenoyl-CoA | cytosol | 4.2.1.17, 4.2.1.74 | DB32_RS18180 and DB32_RS40765 and DB32_RS21915 and DB32_RS17980 and DB32_RS23330 and DB32_RS32400 and DB32_RS17030 and DB32_RS35860 and DB32_RS09510 and DB32_RS37740 and DB32_RS35540 and DB32_RS36670 | -
(S)-3-Hydroxytetradecanoyl-CoA:NAD+ oxidoreductase | NAD + (S)-3-Hydroxytetradecanoyl-CoA <-> NADH + H+ + 3-Oxotetradecanoyl-CoA | cytosol | 1.1.1.211, 1.1.1.35 | DB32_RS28625 and DB32_RS10775 and DB32_RS09510 and DB32_RS24005 | -
Lauroyl-CoA:acetyl-CoA C-acyltransferase | Acetyl-CoA + Lauroyl-CoA <-> CoA + 3-Oxotetradecanoyl-CoA | cytosol | 2.3.1.16 | DB32_RS35545 and DB32_RS28670 and DB32_RS33055 and DB32_RS09505 and DB32_RS41465 and DB32_RS01360 and DB32_RS20450 and DB32_RS07645 | -
(S)-3-Hydroxyhexadecanoyl-CoA hydro-lyase | (S)-3-Hydroxyhexadecanoyl-CoA <-> H2O + (2E)-Hexadecenoyl-CoA | cytosol | 4.2.1.17, 4.2.1.74 | DB32_RS18180 and DB32_RS40765 and DB32_RS23330 and DB32_RS35540 and DB32_RS17980 and DB32_RS32400 and DB32_RS17030 and DB32_RS35860 and DB32_RS09510 and DB32_RS37740 and DB32_RS21915 and DB32_RS36670 | -
(S)-Hydroxydecanoyl-CoA:NAD+ oxidoreductase | NAD + (S)-Hydroxydecanoyl-CoA <-> NADH + H+ + 3-Oxodecanoyl-CoA | cytosol | 1.1.1.211, 1.1.1.35 | DB32_RS28625 and DB32_RS24005 and DB32_RS09510 and DB32_RS10775 | -
Octanoyl-CoA:acetyl-CoA C-acyltransferase | Acetyl-CoA + Octanoyl-CoA <-> CoA + 3-Oxodecanoyl-CoA | cytosol | 2.3.1.16 | DB32_RS35545 and DB32_RS28670 and DB32_RS33055 and DB32_RS09505 and DB32_RS41465 and DB32_RS01360 and DB32_RS20450 and DB32_RS07645 | -
(S)-Hydroxyoctanoyl-CoA hydro-lyase | (S)-Hydroxyoctanoyl-CoA <-> H2O + (2E)-Octenoyl-CoA | cytosol | 4.2.1.17, 4.2.1.74 | DB32_RS18180 and DB32_RS40765 and DB32_RS21915 and DB32_RS17980 and DB32_RS23330 and DB32_RS32400 and DB32_RS17030 and DB32_RS35860 and DB32_RS09510 and DB32_RS37740 and DB32_RS35540 and DB32_RS36670 | -
Decanoyl-CoA:acetyl-CoA C-acyltransferase | Acetyl-CoA + Decanoyl-CoA <-> CoA + 3-Oxododecanoyl-CoA | cytosol | 2.3.1.16 | DB32_RS35545 and DB32_RS28670 and DB32_RS33055 and DB32_RS09505 and DB32_RS41465 and DB32_RS01360 and DB32_RS20450 and DB32_RS07645 | -
(S)-3-Hydroxydodecanoyl-CoA:NAD+ oxidoreductase | NAD + (S)-3-Hydroxydodecanoyl-CoA <-> NADH + H+ + 3-Oxododecanoyl-CoA | cytosol | 1.1.1.211, 1.1.1.35 | DB32_RS28625 and DB32_RS24005 and DB32_RS09510 and DB32_RS10775 | -
(S)-Hydroxyhexanoyl-CoA:NAD+ oxidoreductase | NAD + (S)-Hydroxyhexanoyl-CoA <-> NADH + H+ + 3-Oxohexanoyl-CoA | cytosol | 1.1.1.211, 1.1.1.35 | DB32_RS28625 and DB32_RS10775 and DB32_RS09510 and DB32_RS24005 | -
butanoyl-CoA:acetyl-CoA C-butanoyltransferase | Acetyl-CoA + Butyryl-CoA <-> CoA + 3-Oxohexanoyl-CoA | cytosol | 2.3.1.16, 2.3.1.9 | (DB32_RS35545 and DB32_RS28670 and DB32_RS09505 and DB32_RS33055 and DB32_RS41465 and DB32_RS01360 and DB32_RS20450 and DB32_RS07645) or (DB32_RS35545 and DB32_RS28670 and DB32_RS09505 and DB32_RS33055 and DB32_RS41465 and DB32_RS01360 and DB32_RS20450 and DB32_RS07645) | -
(S)-3-Hydroxytetradecanoyl-CoA hydro-lyase | (S)-3-Hydroxytetradecanoyl-CoA <-> H2O + (2E)-Tetradecenoyl-CoA | cytosol | 4.2.1.17, 4.2.1.74 | DB32_RS18180 and DB32_RS40765 and DB32_RS21915 and DB32_RS17980 and DB32_RS23330 and DB32_RS32400 and DB32_RS17030 and DB32_RS35860 and DB32_RS09510 and DB32_RS37740 and DB32_RS35540 and DB32_RS36670 | -

Subsystem: Fatty acid elongation